# Cardiolipin Biosynthesis CL(a-13:0/a-17:0/i-17:0/18:0) (SMP0366391)

Organism: Homo sapiens
Category: Metabolite Pathway / Metabolic

## Description
Cardiolipin (CL) is an important component of the inner mitochondrial membrane where it constitutes about 20% of the total lipid composition. It is essential for the optimal function of numerous enzymes that are involved in mitochondrial energy metabolism (Wikipedia). Cardiolipin biosynthesis occurs mainly in the mitochondria, but there also exists an alternative synthesis route for CDP-diacylglycerol that takes place in the endoplasmic reticulum. This second route may supplement this pathway. All membrane-localized enzymes are coloured dark green in the image. First, dihydroxyacetone phosphate (or glycerone phosphate) from glycolysis is used by the cytosolic enzyme glycerol-3-phosphate dehydrogenase [NAD(+)] to synthesize sn-glycerol 3-phosphate. Second, the mitochondrial outer membrane enzyme glycerol-3-phosphate acyltransferase esterifies an acyl-group to the sn-1 position of sn-glycerol 3-phosphate to form 1-acyl-sn-glycerol 3-phosphate (lysophosphatidic acid or LPA). Third, the enzyme 1-acyl-sn-glycerol-3-phosphate acyltransferase converts LPA into phosphatidic acid (PA or 1,2-diacyl-sn-glycerol 3-phosphate) by esterifying an acyl-group to the sn-2 position of the glycerol backbone. PA is then transferred to the inner mitochondrial membrane to continue cardiolipin synthesis. Fourth, magnesium-dependent phosphatidate cytidylyltransferase catalyzes the conversion of PA into CDP-diacylglycerol. Fifth, CDP-diacylglycerol--glycerol-3-phosphate 3-phosphatidyltransferase synthesizes phosphatidylglycerophosphate (PGP). Sixth, phosphatidylglycerophosphatase and protein-tyrosine phosphatase dephosphorylates PGP to form phosphatidylglycerol (PG). Last, cardiolipin synthase catalyzes the synthesis of cardiolipin by transferring a phosphatidyl group from a second CDP-diacylglycerol to PG. It requires a divalent metal cation cofactor.

## Proteins
Glycerol-3-phosphate dehydrogenase [NAD(+)], cytoplasmic (GPD1, P21695); 1-Acyl-sn-glycerol-3-phosphate acyltransferase epsilon (AGPAT5, Q9NUQ2); Phosphatidate cytidylyltransferase 2 (CDS2, O95674); CDP-diacylglycerol--glycerol-3-phosphate 3-phosphatidyltransferase, mitochondrial (PGS1, Q32NB8); Phosphatidylglycerophosphatase and protein-tyrosine phosphatase 1 (PTPMT1, Q8WUK0); Cardiolipin synthase (CRLS1, Q9UJA2); Glycerol-3-phosphate acyltransferase

## Genes in the diagram
GPAM

## Metabolites
Anteisoheptadecanoyl-CoA; Anteisotridecanoyl-CoA; CDP-DG(a-13:0/a-17:0); Coenzyme A; Cytidine monophosphate; Cytidine triphosphate; Dihydroxyacetone phosphate; Glycerol 3-phosphate; Hydrogen Ion; LysoPA(a-13:0/0:0); NAD; NADH; PA(a-13:0/a-17:0); PG(16:0/16:0); PGP(a-13:0/a-17:0); Phosphate; Pyrophosphate; Water

## Reactions among these elements
1. Dihydroxyacetone phosphate + NADH => Glycerol 3-phosphate + NAD; catalysed by Glycerol-3-phosphate dehydrogenase [NAD(+)], cytoplasmic (GPD1)
2. Anteisotridecanoyl-CoA + Glycerol 3-phosphate => Coenzyme A + LysoPA(a-13:0/0:0); catalysed by Glycerol-3-phosphate acyltransferase (GPAM)
3. LysoPA(a-13:0/0:0) + Anteisoheptadecanoyl-CoA => PA(a-13:0/a-17:0) + Coenzyme A; catalysed by 1-Acyl-sn-glycerol-3-phosphate acyltransferase epsilon (AGPAT5)
4. Cytidine triphosphate + PA(a-13:0/a-17:0) => Pyrophosphate + CDP-DG(a-13:0/a-17:0); catalysed by Phosphatidate cytidylyltransferase 2 (CDS2)
5. CDP-DG(a-13:0/a-17:0) + Glycerol 3-phosphate => PGP(a-13:0/a-17:0) + Cytidine monophosphate; catalysed by CDP-diacylglycerol--glycerol-3-phosphate 3-phosphatidyltransferase, mitochondrial (PGS1)

## References
PMID 16678169, PMID 21173190, PMID 22409430, PMID 16460752, PMID 24549054, PMID 7772607, PMID 14702039, PMID 17974005